# Lipoic acid metabolism - Mycolicibacterium smegmatis INHR2
KEGG pathway msh00785
Organism: Mycolicibacterium smegmatis INHR2 (Prokaryotes > Bacteria > Actinomycetota > Mycolicibacterium)
The steps and any description are KEGG's general ones. This genome's genes are matched to them by orthology.
Class: Metabolism > Metabolism of cofactors and vitamins

## Pyruvate oxidation, pyruvate => acetyl-CoA (module M00307, complete in this genome)
1) Pyruvate + Thiamin diphosphate => 2-(alpha-Hydroxyethyl)thiamine diphosphate. Pyruvate + Thiamin diphosphate <=> 2-(alpha-Hydroxyethyl)thiamine diphosphate + CO2 (R00014, EC 1.2.4.1). Catalysed by pyruvate dehydrogenase E1 component: LI98_21435.
2) 2-(alpha-Hydroxyethyl)thiamine diphosphate + Enzyme N6-(lipoyl)lysine <=> [Dihydrolipoyllysine-residue acetyltransferase] S-acetyldihydrolipoyllysine + Thiamin diphosphate (R03270, EC 1.2.4.1). Catalysed by pyruvate dehydrogenase E1 component: LI98_21435.
3) [Dihydrolipoyllysine-residue acetyltransferase] S-acetyldihydrolipoyllysine => Acetyl-CoA + Enzyme N6-(dihydrolipoyl)lysine. Acetyl-CoA + Enzyme N6-(dihydrolipoyl)lysine <=> CoA + [Dihydrolipoyllysine-residue acetyltransferase] S-acetyldihydrolipoyllysine (R02569, EC 2.3.1.12). Catalysed by pyruvate dehydrogenase E2 component (dihydrolipoyllysine-residue acetyltransferase): LI98_21240.
- Alternative to steps 1-3: Pyruvate => Acetyl-CoA. Pyruvate + CoA + NAD+ <=> Acetyl-CoA + CO2 + NADH + H+ (R00209, EC 1.2.1.104). Catalysed by pyruvate dehydrogenase E1 component: LI98_21435; dihydrolipoyl dehydrogenase: LI98_04490; pyruvate dehydrogenase E2 component (dihydrolipoyllysine-residue acetyltransferase): LI98_21240.
4) Enzyme N6-(dihydrolipoyl)lysine <=> Enzyme N6-(lipoyl)lysine. Enzyme N6-(dihydrolipoyl)lysine + NAD+ <=> Enzyme N6-(lipoyl)lysine + NADH + H+ (R07618, EC 1.8.1.4). Catalysed by dihydrolipoyl dehydrogenase: LI98_04490.

## Lipoic acid biosynthesis, plants and bacteria, octanoyl-ACP => dihydrolipoyl-E2/H (module M00881, complete in this genome)
1) Octanoyl-[acp] => [Lipoyl-carrier protein E2]-N6-octanoyl-L-lysine. Octanoyl-[acp] + Lipoyl-carrier protein E2 <=> [Lipoyl-carrier protein E2]-N6-octanoyl-L-lysine + Acyl-carrier protein (R12427, EC 2.3.1.181). Catalysed by lipoyl(octanoyl) transferase: LI98_21250.
2) [Lipoyl-carrier protein E2]-N6-octanoyl-L-lysine => Enzyme N6-(dihydrolipoyl)lysine. [Lipoyl-carrier protein E2]-N6-octanoyl-L-lysine + [Fe-S] cluster scaffold protein carrying a [4Fe-4S]2+ cluster + 2 S-Adenosyl-L-methionine + 2 Reduced [2Fe-2S] ferredoxin + 8 H+ <=> Enzyme N6-(dihydrolipoyl)lysine + [Fe-S] cluster scaffold protein + 2 Hydrogen sulfide + 4 Fe2+ + 2 L-Methionine + 2 5'-Deoxyadenosine + 2 Oxidized [2Fe-2S] ferredoxin (R12423, EC 2.8.1.8). Catalysed by lipoyl synthase: LI98_21255.
3) From the substrate of step 1: Octanoyl-[acp] => [Glycine cleavage system H]-N6-octanoyl-L-lysine. Octanoyl-[acp] + Glycine cleavage system H <=> [Glycine cleavage system H]-N6-octanoyl-L-lysine + Acyl-carrier protein (R12428, EC 2.3.1.181). Catalysed by lipoyl(octanoyl) transferase: LI98_21250.
4) [Glycine cleavage system H]-N6-octanoyl-L-lysine => Dihydrolipoylprotein. [Glycine cleavage system H]-N6-octanoyl-L-lysine + [Fe-S] cluster scaffold protein carrying a [4Fe-4S]2+ cluster + 2 S-Adenosyl-L-methionine + 2 Reduced [2Fe-2S] ferredoxin + 8 H+ <=> Dihydrolipoylprotein + [Fe-S] cluster scaffold protein + 2 Hydrogen sulfide + 4 Fe2+ + 2 L-Methionine + 2 5'-Deoxyadenosine + 2 Oxidized [2Fe-2S] ferredoxin (R12424, EC 2.8.1.8). Catalysed by lipoyl synthase: LI98_21255.

## Glycine cleavage system (module M00621, complete in this genome)
1) Glycine + Lipoylprotein <=> [Protein]-S8-aminomethyldihydrolipoyllysine + CO2 (R03425, EC 1.4.4.2). Catalysed by glycine cleavage system P protein (glycine dehydrogenase): LI98_18120.
2) [Protein]-S8-aminomethyldihydrolipoyllysine + Tetrahydrofolate <=> Dihydrolipoylprotein + 5,10-Methylenetetrahydrofolate + Ammonia (R04125, EC 2.1.2.10). Catalysed by glycine cleavage system T protein (aminomethyltransferase): LI98_21215.
3) Dihydrolipoylprotein <=> Lipoylprotein. Dihydrolipoylprotein + NAD+ <=> Lipoylprotein + NADH + H+ (R03815, EC 1.8.1.4). Catalysed by dihydrolipoyl dehydrogenase: LI98_04490.
4) From the substrate of step 2: Glycine + Tetrahydrofolate => Ammonia + 5,10-Methylenetetrahydrofolate. Glycine + Tetrahydrofolate + NAD+ <=> 5,10-Methylenetetrahydrofolate + Ammonia + CO2 + NADH + H+ (R01221, EC 1.4.1.27). Catalysed by glycine cleavage system P protein (glycine dehydrogenase): LI98_18120; dihydrolipoyl dehydrogenase: LI98_04490; glycine cleavage system T protein (aminomethyltransferase): LI98_21215; glycine cleavage system H protein: LI98_18150.

## Further reactions
- Links Enzyme N6-(dihydrolipoyl)lysine + 2-Methylpropanoyl-CoA and [Dihydrolipoyllysine-residue (2-methylpropanoyl)transferase] S-(2-methylpropanoyl)dihydrolipoyllysine. 2-Methylpropanoyl-CoA + Enzyme N6-(dihydrolipoyl)lysine <=> CoA + [Dihydrolipoyllysine-residue (2-methylpropanoyl)transferase] S-(2-methylpropanoyl)dihydrolipoyllysine (R02662, EC 2.3.1.168). Catalysed by 2-oxoisovalerate dehydrogenase E2 component (dihydrolipoyl transacylase): LI98_23300.
- Links Enzyme N6-(dihydrolipoyl)lysine + (S)-2-Methylbutanoyl-CoA and [Dihydrolipoyllysine-residue (2-methylpropanoyl)transferase] S-(2-methylbutanoyl)dihydrolipoyllysine. (S)-2-Methylbutanoyl-CoA + Enzyme N6-(dihydrolipoyl)lysine <=> CoA + [Dihydrolipoyllysine-residue (2-methylpropanoyl)transferase] S-(2-methylbutanoyl)dihydrolipoyllysine (R03174, EC 2.3.1.168). Catalysed by 2-oxoisovalerate dehydrogenase E2 component (dihydrolipoyl transacylase): LI98_23300.
- Links Enzyme N6-(dihydrolipoyl)lysine + 3-Methylbutanoyl-CoA and [Dihydrolipoyllysine-residue (2-methylpropanoyl)transferase] S-(3-methylbutanoyl)dihydrolipoyllysine. 3-Methylbutanoyl-CoA + Enzyme N6-(dihydrolipoyl)lysine <=> CoA + [Dihydrolipoyllysine-residue (2-methylpropanoyl)transferase] S-(3-methylbutanoyl)dihydrolipoyllysine (R04097, EC 2.3.1.168). Catalysed by 2-oxoisovalerate dehydrogenase E2 component (dihydrolipoyl transacylase): LI98_23300.
- 2-Oxoglutarate + Thiamin diphosphate => 3-Carboxy-1-hydroxypropyl-ThPP. 2-Oxoglutarate + Thiamin diphosphate <=> 3-Carboxy-1-hydroxypropyl-ThPP + CO2 (R00621, EC 1.2.4.2). Catalysed by multifunctional 2-oxoglutarate metabolism enzyme: kgd (LI98_24980).
- 3-Carboxy-1-hydroxypropyl-ThPP + Enzyme N6-(lipoyl)lysine <=> [Dihydrolipoyllysine-residue succinyltransferase] S-succinyldihydrolipoyllysine + Thiamin diphosphate (R03316, EC 1.2.4.2). Catalysed by multifunctional 2-oxoglutarate metabolism enzyme: kgd.
- Links Thiamin diphosphate + 3-Methyl-2-oxobutanoic acid and 2-Methyl-1-hydroxypropyl-ThPP. 3-Methyl-2-oxobutanoic acid + Thiamin diphosphate <=> 2-Methyl-1-hydroxypropyl-ThPP + CO2 (R07599, EC 1.2.4.4). Catalysed by 2-oxoisovalerate dehydrogenase E1 component subunit alpha: LI98_23310; 2-oxoisovalerate dehydrogenase E1 component subunit beta: LI98_23305; 2-oxoisovalerate dehydrogenase E1 component: LI98_12285.
- Links 2-Methyl-1-hydroxypropyl-ThPP + Enzyme N6-(lipoyl)lysine and Thiamin diphosphate + [Dihydrolipoyllysine-residue (2-methylpropanoyl)transferase] S-(2-methylpropanoyl)dihydrolipoyllysine. 2-Methyl-1-hydroxypropyl-ThPP + Enzyme N6-(lipoyl)lysine <=> [Dihydrolipoyllysine-residue (2-methylpropanoyl)transferase] S-(2-methylpropanoyl)dihydrolipoyllysine + Thiamin diphosphate (R07600, EC 1.2.4.4). Catalysed by 2-oxoisovalerate dehydrogenase E1 component subunit alpha: LI98_23310; 2-oxoisovalerate dehydrogenase E1 component subunit beta: LI98_23305; 2-oxoisovalerate dehydrogenase E1 component: LI98_12285.
- Links Thiamin diphosphate + 4-Methyl-2-oxopentanoate and 3-Methyl-1-hydroxybutyl-ThPP. 4-Methyl-2-oxopentanoate + Thiamin diphosphate <=> 3-Methyl-1-hydroxybutyl-ThPP + CO2 (R07601, EC 1.2.4.4). Catalysed by 2-oxoisovalerate dehydrogenase E1 component subunit alpha: LI98_23310; 2-oxoisovalerate dehydrogenase E1 component subunit beta: LI98_23305; 2-oxoisovalerate dehydrogenase E1 component: LI98_12285.
- Links 3-Methyl-1-hydroxybutyl-ThPP + Enzyme N6-(lipoyl)lysine and Thiamin diphosphate + [Dihydrolipoyllysine-residue (2-methylpropanoyl)transferase] S-(3-methylbutanoyl)dihydrolipoyllysine. 3-Methyl-1-hydroxybutyl-ThPP + Enzyme N6-(lipoyl)lysine <=> [Dihydrolipoyllysine-residue (2-methylpropanoyl)transferase] S-(3-methylbutanoyl)dihydrolipoyllysine + Thiamin diphosphate (R07602, EC 1.2.4.4). Catalysed by 2-oxoisovalerate dehydrogenase E1 component subunit alpha: LI98_23310; 2-oxoisovalerate dehydrogenase E1 component subunit beta: LI98_23305; 2-oxoisovalerate dehydrogenase E1 component: LI98_12285.
- Links Thiamin diphosphate + (S)-3-Methyl-2-oxopentanoic acid and 2-Methyl-1-hydroxybutyl-ThPP. (S)-3-Methyl-2-oxopentanoic acid + Thiamin diphosphate <=> 2-Methyl-1-hydroxybutyl-ThPP + CO2 (R07603, EC 1.2.4.4). Catalysed by 2-oxoisovalerate dehydrogenase E1 component subunit alpha: LI98_23310; 2-oxoisovalerate dehydrogenase E1 component subunit beta: LI98_23305; 2-oxoisovalerate dehydrogenase E1 component: LI98_12285.
- Links 2-Methyl-1-hydroxybutyl-ThPP + Enzyme N6-(lipoyl)lysine and Thiamin diphosphate + [Dihydrolipoyllysine-residue (2-methylpropanoyl)transferase] S-(2-methylbutanoyl)dihydrolipoyllysine. 2-Methyl-1-hydroxybutyl-ThPP + Enzyme N6-(lipoyl)lysine <=> [Dihydrolipoyllysine-residue (2-methylpropanoyl)transferase] S-(2-methylbutanoyl)dihydrolipoyllysine + Thiamin diphosphate (R07604, EC 1.2.4.4). Catalysed by 2-oxoisovalerate dehydrogenase E1 component subunit alpha: LI98_23310; 2-oxoisovalerate dehydrogenase E1 component subunit beta: LI98_23305; 2-oxoisovalerate dehydrogenase E1 component: LI98_12285.
- [Dihydrolipoyllysine-residue succinyltransferase] S-succinyldihydrolipoyllysine => Succinyl-CoA + Enzyme N6-(dihydrolipoyl)lysine. Succinyl-CoA + Enzyme N6-(dihydrolipoyl)lysine <=> CoA + [Dihydrolipoyllysine-residue succinyltransferase] S-succinyldihydrolipoyllysine (R02570, EC 2.3.1.61). Catalysed by multifunctional 2-oxoglutarate metabolism enzyme: kgd.

## Modules complete in this genome
- Glycine cleavage system (M00621)
- Pyruvate oxidation, pyruvate => acetyl-CoA (M00307)
- Lipoic acid biosynthesis, plants and bacteria, octanoyl-ACP => dihydrolipoyl-E2/H (M00881)
